One subsystem of blankName (bioengtaltech/eciYali5-GEM), a genome-scale metabolic model of Yarrowia lipolytica CLIB122: 24 reactions and 3 genes.

1. glutathione transport
   glutathione [cytoplasm] -> glutathione [vacuole] Closed in the default model.

2. glycogen vacuolar 'transport' via autophagy
   glycogen [cytoplasm] -> glycogen [vacuole] Closed in the default model.

3. glucose transport, vacuolar
   D-glucose [cytoplasm] -> D-glucose [vacuole] Closed in the default model.

4. phosphate transport
   phosphate [cytoplasm] -> phosphate [vacuole] Closed in the default model.

5. trehalose vacuolar transport
   trehalose [cytoplasm] -> trehalose [vacuole] Closed in the default model.

6. water diffusion
   H2O [cytoplasm] -> H2O [vacuole] Closed in the default model.

7. L-asparagine transport
   H+_p+1 [vacuole] + L-asparagine [cytoplasm] -> H+_p+1 [cytoplasm] + L-asparagine [vacuole] Closed in the default model.

8. H+ diffusion
   H+_p+1 [cytoplasm] -> H+_p+1 [vacuole] Closed in the default model.

9. L-aspartate transport
   H+_p+1 [vacuole] + L-asparagine [vacuole] -> H+_p+1 [cytoplasm] + L-asparagine [cytoplasm] Closed in the default model.

10. L-aspartate transport
   H+_p+1 [vacuole] + L-aspartate [vacuole] -> H+_p+1 [cytoplasm] + L-aspartate [cytoplasm] Closed in the default model.

11. L-glutamate transport
   H+_p+1 [vacuole] + L-glutamate [vacuole] -> H+_p+1 [cytoplasm] + L-glutamate [cytoplasm] Closed in the default model.

12. L-glutamine transport
   H+_p+1 [vacuole] + L-glutamine [cytoplasm] -> H+_p+1 [cytoplasm] + L-glutamine [vacuole] Closed in the default model.

13. L-glutamine transport
   H+_p+1 [vacuole] + L-glutamine [vacuole] -> H+_p+1 [cytoplasm] + L-glutamine [cytoplasm] Closed in the default model.

14. L-isoleucine transport
   H+_p+1 [vacuole] + L-isoleucine [cytoplasm] -> H+_p+1 [cytoplasm] + L-isoleucine [vacuole]

15. L-isoleucine transport
   H+_p+1 [vacuole] + L-isoleucine [vacuole] -> H+_p+1 [cytoplasm] + L-isoleucine [cytoplasm] Closed in the default model.

16. L-leucine transport, vacuoluar
   H+_p+1 [vacuole] + L-leucine [cytoplasm] -> H+_p+1 [cytoplasm] + L-leucine [vacuole] Closed in the default model.

17. L-leucine transport, vacuoluar
   H+_p+1 [vacuole] + L-leucine [vacuole] -> H+_p+1 [cytoplasm] + L-leucine [cytoplasm] Closed in the default model.

18. L-tyrosine transport
   H+_p+1 [vacuole] + L-tyrosine [cytoplasm] -> H+_p+1 [cytoplasm] + L-tyrosine [vacuole] Closed in the default model.

19. L-tyrosine transport
   H+_p+1 [vacuole] + L-tyrosine [vacuole] -> H+_p+1 [cytoplasm] + L-tyrosine [cytoplasm] Closed in the default model.

20. putrescine transport
   H+_p+1 [vacuole] + putrescine [cytoplasm] -> H+_p+1 [cytoplasm] + putrescine [vacuole] Closed in the default model.

21. spermidine transport
   H+_p+1 [vacuole] + spermidine [cytoplasm] -> H+_p+1 [cytoplasm] + spermidine [vacuole] Closed in the default model.

22. spermine transport
   H+_p+1 [vacuole] + spermine [cytoplasm] + 54.5189 prot_Q6CDU4 [cytoplasm] -> H+_p+1 [cytoplasm] + spermine [vacuole]
   Genes: YALI0B21142g Closed in the default model.

23. spermine transport
   H+_p+1 [vacuole] + spermine [cytoplasm] + 2.72322 prot_Q6CGW3 [cytoplasm] -> H+_p+1 [cytoplasm] + spermine [vacuole]
   Genes: YALI0A15576g Closed in the default model.

24. spermine transport
   H+_p+1 [vacuole] + spermine [cytoplasm] + 32.0132 prot_Q6C2K7 [cytoplasm] -> H+_p+1 [cytoplasm] + spermine [vacuole]
   Genes: YALI0F07062g Closed in the default model.

Genes: YALI0B21142g, YALI0A15576g, YALI0F07062g

Subsystem: Transport, vacuole